Tyrosine metabolism in Helicobacter pylori Hp A 17
Subsystem of AGORA2 Helicobacter pylori Hp A 17, a genome-scale metabolic model of Helicobacter pylori Hp A 17, version 2.01. It holds 6 reactions and 8 genes.
Reactions are grouped by the subsystem they have in other AGORA2 strains.

- 3,4-Dihydroxymandelaldehyde + H+ + NADH <=> 3,4-Dihydroxyphenylethyleneglycol + NAD+ in the cytoplasm. 3, 4-Dihydroxyphenylethyleneglycol:NAD+ Oxidoreductase (EC 1.1.1.1), encoded by AYS14_RS07140 or AYS14_RS05715.
- L-Arogenate + NAD+ <=> CO2 + NADH + L-tyrosine in the cytoplasm. Arogenate dehydrogenase (NAD+) (EC 1.3.1.43), encoded by 992036.3.12_24.peg.
- 2-Oxoglutarate + L-tyrosine <=> 3-(4-hydroxyphenyl)pyruvate + L-glutamate in the cytoplasm. Tyrosine Transaminase (EC 2.6.1.1, 2.6.1.5, 2.6.1.57, 2.6.1.9), encoded by 992036.3.748_21.peg.
- NAD+ + Prephenate => 3-(4-hydroxyphenyl)pyruvate + CO2 + NADH in the cytoplasm. prephenate dehydrogenase (EC 1.3.1.12), encoded by 992036.3.12_24.peg.
- NADP+ + Prephenate => 3-(4-hydroxyphenyl)pyruvate + CO2 + NADPH in the cytoplasm. PrephenateNADP+ oxidoreductase(decarboxylating) (EC 1.3.1.13), encoded by AYS14_RS00050 or WP_001877732.1.
- ATP + H+ + Protein tyrosine <=> Protein Tyrosine Phosphate + ADP in the cytoplasm. ATP:[protein]-L-tyrosine O-phosphotransferase (receptor-type), encoded by WP_000960368.1 or WP_001168593.1.